EMBL GEMs Arcobacter cryaerophilus L406: Methylglyoxal Metabolism
Organism: Arcobacter cryaerophilus L406
3 reactions and 1 gene.
The model file names no subsystems; reactions are grouped by the subsystem or pathway that their identifiers have in BiGG, VMH, KEGG or MetaCyc, so a group may be only a fragment of its pathway.

reaction | equation | compartment | EC | gene rule | PMID
GLYOX: Hydroxyacylglutathione hydrolase | H2O + (R)-S-Lactoylglutathione -> Reduced glutathione + H+ + D-Lactate | cytosol | 3.1.2.6 | WP_066223067.1 | -
MGSA: Methylglyoxal synthase | Dihydroxyacetone phosphate -> Methylglyoxal + Phosphate | cytosol | 4.2.3.3 | none (spontaneous) | -
LALDO3: L-Lactaldehyde:NADP+ 1-oxidoreductase | H+ + Methylglyoxal + NADPH -> L-Lactaldehyde + NADP+ | cytosol | 1.2.1.49 | - | -